One subsystem of PlantCoreMetabolism v1.3.0 (NAMlab/PlantEd), a genome-scale metabolic model of an organism or community that the file does not name: 36 reactions.

1. ACONITATEDEHYDR-RXN:Aconitate hydratase, EC 4.2.1.3
   CIT <=> H2O + CIS-ACONITATE  (cytoplasm)

2. ACONITATEHYDR-RXN:NIL, EC 4.2.1.3
   CIS-ACONITATE + H2O <=> THREO-DS-ISO-CITRATE  (cytoplasm)

3. ISOCIT-CLEAV-RXN:Isocitrate lyase, EC 4.1.3.1
   THREO-DS-ISO-CITRATE => GLYOX + SUC  (peroxisome)

4. MALSYN-RXN:NIL, EC 2.3.3.9
   GLYOX + H2O + ACETYL-COA => H+ + CO-A + MAL  (peroxisome)

5. MALATE-DEH-RXN:Malate dehydrogenase, EC 1.1.1.37
   MAL + NAD <=> H+ + NADH + OXALACETIC_ACID  (peroxisome)

6. CITSYN-RXN:Citrate (si)-synthase, EC 2.3.3.1
   H2O + OXALACETIC_ACID + ACETYL-COA => CIT + H+ + CO-A  (peroxisome)

7. MALATE-DEH-RXN:Malate dehydrogenase, EC 1.1.1.37
   MAL + NAD <=> H+ + NADH + OXALACETIC_ACID  (cytoplasm)

8. MALATE-DEH-RXN:Malate dehydrogenase, EC 1.1.1.37
   MAL + NAD <=> H+ + NADH + OXALACETIC_ACID  (plastid)

9. MALATE-DEH-RXN:Malate dehydrogenase, EC 1.1.1.37
   MAL + NAD <=> OXALACETIC_ACID + H+ + NADH  (mitochondrion)

10. CITSYN-RXN:Citrate (si)-synthase, EC 2.3.3.1
   H2O + OXALACETIC_ACID + ACETYL-COA => CIT + CO-A + H+  (mitochondrion)

11. ACONITATEDEHYDR-RXN:Aconitate hydratase, EC 4.2.1.3
   CIT <=> H2O + CIS-ACONITATE  (mitochondrion)

12. ACONITATEHYDR-RXN:NIL, EC 4.2.1.3
   H2O + CIS-ACONITATE <=> THREO-DS-ISO-CITRATE  (mitochondrion)

13. ACONITATEDEHYDR-RXN:Aconitate hydratase, EC 4.2.1.3
   CIT <=> H2O + CIS-ACONITATE  (cytoplasm)

14. ACONITATEHYDR-RXN:NIL, EC 4.2.1.3
   CIS-ACONITATE + H2O <=> THREO-DS-ISO-CITRATE  (cytoplasm)

15. ISOCIT-CLEAV-RXN:Isocitrate lyase, EC 4.1.3.1
   THREO-DS-ISO-CITRATE => SUC + GLYOX  (peroxisome)

16. MALSYN-RXN:NIL, EC 2.3.3.9
   GLYOX + H2O + ACETYL-COA => H+ + MAL + CO-A  (peroxisome)

17. MALATE-DEH-RXN:Malate dehydrogenase, EC 1.1.1.37
   MAL + NAD <=> H+ + NADH + OXALACETIC_ACID  (peroxisome)

18. CITSYN-RXN:Citrate (si)-synthase, EC 2.3.3.1
   H2O + OXALACETIC_ACID + ACETYL-COA => CIT + H+ + CO-A  (peroxisome)

19. MALATE-DEH-RXN:Malate dehydrogenase, EC 1.1.1.37
   MAL + NAD <=> H+ + NADH + OXALACETIC_ACID  (cytoplasm)

20. MALATE-DEH-RXN:Malate dehydrogenase, EC 1.1.1.37
   MAL + NAD <=> H+ + NADH + OXALACETIC_ACID  (plastid)

21. MALATE-DEH-RXN:Malate dehydrogenase, EC 1.1.1.37
   MAL + NAD <=> OXALACETIC_ACID + H+ + NADH  (mitochondrion)

22. CITSYN-RXN:Citrate (si)-synthase, EC 2.3.3.1
   H2O + OXALACETIC_ACID + ACETYL-COA => CIT + CO-A + H+  (mitochondrion)

23. ACONITATEDEHYDR-RXN:Aconitate hydratase, EC 4.2.1.3
   CIT <=> H2O + CIS-ACONITATE  (mitochondrion)

24. ACONITATEHYDR-RXN:NIL, EC 4.2.1.3
   CIS-ACONITATE + H2O <=> THREO-DS-ISO-CITRATE  (mitochondrion)

25. ACONITATEDEHYDR-RXN:Aconitate hydratase, EC 4.2.1.3
   CIT <=> H2O + CIS-ACONITATE  (cytoplasm)

26. ACONITATEHYDR-RXN:NIL, EC 4.2.1.3
   CIS-ACONITATE + H2O <=> THREO-DS-ISO-CITRATE  (cytoplasm)

27. ISOCIT-CLEAV-RXN:Isocitrate lyase, EC 4.1.3.1
   THREO-DS-ISO-CITRATE => SUC + GLYOX  (peroxisome)

28. MALSYN-RXN:NIL, EC 2.3.3.9
   GLYOX + H2O + ACETYL-COA => H+ + MAL + CO-A  (peroxisome)

29. MALATE-DEH-RXN:Malate dehydrogenase, EC 1.1.1.37
   MAL + NAD <=> H+ + NADH + OXALACETIC_ACID  (peroxisome)

30. CITSYN-RXN:Citrate (si)-synthase, EC 2.3.3.1
   H2O + OXALACETIC_ACID + ACETYL-COA => CIT + H+ + CO-A  (peroxisome)

31. MALATE-DEH-RXN:Malate dehydrogenase, EC 1.1.1.37
   MAL + NAD <=> H+ + NADH + OXALACETIC_ACID  (cytoplasm)

32. MALATE-DEH-RXN:Malate dehydrogenase, EC 1.1.1.37
   MAL + NAD <=> H+ + NADH + OXALACETIC_ACID  (plastid)

33. MALATE-DEH-RXN:Malate dehydrogenase, EC 1.1.1.37
   MAL + NAD <=> OXALACETIC_ACID + H+ + NADH  (mitochondrion)

34. CITSYN-RXN:Citrate (si)-synthase, EC 2.3.3.1
   H2O + OXALACETIC_ACID + ACETYL-COA => CIT + CO-A + H+  (mitochondrion)

35. ACONITATEDEHYDR-RXN:Aconitate hydratase, EC 4.2.1.3
   CIT <=> H2O + CIS-ACONITATE  (mitochondrion)

36. ACONITATEHYDR-RXN:NIL, EC 4.2.1.3
   CIS-ACONITATE + H2O <=> THREO-DS-ISO-CITRATE  (mitochondrion)

Subsystem: glyoxylatecycle